chlorophyll a biosynthesis II in an organism or community that the file does not name
Subsystem of CreolePotato (oquinterol/GEMs-Phureja-Creole), a genome-scale metabolic model of an organism or community that the file does not name. It holds 3 reactions.
The model file names no subsystems; reactions are grouped by the subsystem or pathway that their identifiers have in BiGG, VMH, KEGG or MetaCyc, so a group may be only a fragment of its pathway.

reaction | equation | compartment | EC | gene rule | PMID
rxn24358_d0: RXN-7664 | NADPH + H+ + GG-chl a ⇌ NADP + dihydroGG-chl a | d0 | 1.3.1.- | - | -
rxn24360_d0: RXN-7665 | NADPH + H+ + dihydroGG-chl a ⇌ NADP + tetrahydroGG-chl a | d0 | 1.3.1.- | - | -
rxn24362_d0: RXN-7666 | NADPH + H+ + tetrahydroGG-chl a ⇌ NADP + Chlorophyll a | d0 | 1.3.1.- | - | -